Pathway: Metabolic pathways - Burkholderia cepacia ATCC 25416 (part 6 of 11)
KEGG pathway bcep01100
Organism: Burkholderia cepacia ATCC 25416 (Prokaryotes > Bacteria > Betaproteobacteria > Burkholderia)
Genes are placed on KEGG's reference pathway by orthology. The organism may not use every step.

Phenylacetate degradation, phenylaxetate => acetyl-CoA/succinyl-CoA (module M00878, partly present)
9. 3-Oxoadipyl-CoA <=> Succinyl-CoA. Succinyl-CoA + Acetyl-CoA <=> CoA + 3-Oxoadipyl-CoA (R00829, EC 2.3.1.16). Catalysed by acetyl-CoA acyltransferase: APZ15_14465, APZ15_31065, APZ15_31095, APZ15_01455, APZ15_32915.

NAD biosynthesis, tryptophan => quinolinate => NAD (module M00912, partly present)
1. L-Tryptophan <=> L-Formylkynurenine. L-Tryptophan + Oxygen <=> L-Formylkynurenine (R00678, EC 1.13.11.11). Catalysed by tryptophan 2,3-dioxygenase: APZ15_00810.
2. L-Formylkynurenine <=> L-Kynurenine. L-Formylkynurenine + H2O <=> Formate + L-Kynurenine (R01959, EC 3.5.1.9). Catalysed by arylformamidase: APZ15_13105; arylformamidase: APZ15_00800.
3. L-Kynurenine <=> 3-Hydroxy-L-kynurenine. Reaction R01960. No gene is listed for this step.
4. 3-Hydroxy-L-kynurenine <=> 3-Hydroxyanthranilate. 3-Hydroxy-L-kynurenine + H2O <=> 3-Hydroxyanthranilate + L-Alanine (R02668, EC 3.7.1.3). Catalysed by kynureninase: APZ15_00805.
5. 3-Hydroxyanthranilate <=> 2-Amino-3-carboxymuconate semialdehyde. Reaction R02665. No gene is listed for this step.
6. 2-Amino-3-carboxymuconate semialdehyde <=> Quinolinate. Quinolinate + H2O <=> 2-Amino-3-carboxymuconate semialdehyde (R04293). Non-enzymatic.
7. Quinolinate <=> Nicotinate D-ribonucleotide. Reaction R03348 (APZ15_00440), as in step 3 of module M00115.
8. Nicotinate D-ribonucleotide <=> Deamino-NAD+. Reaction R03005 (APZ15_16830, APZ15_28535), as in step 4 of module M00115.
9. Deamino-NAD+ <=> NAD+. Reaction R00189 (APZ15_22910), as in step 5 of module M00115. Alternatively: Reaction R00257 (APZ15_17355), as in step 5 of module M00115.

De novo pyrimidine biosynthesis, glutamine (+ PRPP) => UMP (module M00051, partly present)
1. L-Glutamine <=> Carbamoyl phosphate. 2 ATP + L-Glutamine + HCO3- + H2O <=> 2 ADP + Orthophosphate + L-Glutamate + Carbamoyl phosphate (R00575, EC 6.3.5.5). Catalysed by carbamoyl-phosphate synthase large subunit: carB (APZ15_10165); carbamoyl-phosphate synthase small subunit: APZ15_10155.
2. Carbamoyl phosphate <=> N-Carbamoyl-L-aspartate. Carbamoyl phosphate + L-Aspartate <=> Orthophosphate + N-Carbamoyl-L-aspartate (R01397, EC 2.1.3.2). Catalysed by aspartate carbamoyltransferase catalytic subunit: pyrB (APZ15_08040), APZ15_28850.
3. N-Carbamoyl-L-aspartate <=> (S)-Dihydroorotate. (S)-Dihydroorotate + H2O <=> N-Carbamoyl-L-aspartate (R01993, EC 3.5.2.3). Catalysed by dihydroorotase: APZ15_06950, APZ15_08045, APZ15_23175.
4. (S)-Dihydroorotate <=> Orotate. (S)-Dihydroorotate + Quinone <=> Orotate + Hydroquinone (R01868, EC 1.3.5.2). Catalysed by dihydroorotate dehydrogenase: APZ15_11630.
5. Orotate + 5-Phospho-alpha-D-ribose 1-diphosphate <=> Orotidine 5'-phosphate. Orotidine 5'-phosphate + Diphosphate <=> Orotate + 5-Phospho-alpha-D-ribose 1-diphosphate (R01870, EC 2.4.2.10). Catalysed by orotate phosphoribosyltransferase: APZ15_05140.
6. Orotidine 5'-phosphate <=> UMP. Orotidine 5'-phosphate <=> UMP + CO2 (R00965, EC 4.1.1.23). Catalysed by orotidine-5'-phosphate decarboxylase: pyrF (APZ15_06685).

Xylene degradation, xylene => methylbenzoate (module M00537, partly present)
1. p-Xylene <=> 4-Methylbenzyl alcohol. Reaction R05288. No gene is listed for this step.
2. 4-Methylbenzyl alcohol <=> p-Tolualdehyde. 4-Methylbenzyl alcohol + NAD+ <=> p-Tolualdehyde + NADH + H+ (R05282, EC 1.1.1.90). Catalysed by aryl-alcohol dehydrogenase: APZ15_36385.
3. p-Tolualdehyde <=> Toluate. p-Tolualdehyde + NADP+ + H2O <=> Toluate + NADPH + H+ (R05289, EC 1.2.1.28). Catalysed by benzaldehyde dehydrogenase (NAD): APZ15_29780, APZ15_36380.
4. New starting compound: o-Xylene <=> 2-Methylbenzyl alcohol. Reaction R05442. No gene is listed for this step.
5. 2-Methylbenzyl alcohol <=> 2-Methylbenzaldehyde. 2-Methylbenzyl alcohol + NAD+ <=> 2-Methylbenzaldehyde + NADH + H+ (R05348, EC 1.1.1.90). Catalysed by aryl-alcohol dehydrogenase: APZ15_36385.
6. 2-Methylbenzaldehyde <=> o-Toluate. 2-Methylbenzaldehyde + NADP+ + H2O <=> o-Toluate + NADPH + H+ (R05663, EC 1.2.1.28). Catalysed by benzaldehyde dehydrogenase (NAD): APZ15_29780, APZ15_36380.
7. New starting compound: m-Xylene <=> 3-Methylbenzyl alcohol. Reaction R05443. No gene is listed for this step.
8. 3-Methylbenzyl alcohol <=> 3-Methylbenzaldehyde. 3-Methylbenzyl alcohol + NAD+ <=> 3-Methylbenzaldehyde + NADH + H+ (R05347, EC 1.1.1.90). Catalysed by aryl-alcohol dehydrogenase: APZ15_36385.
9. 3-Methylbenzaldehyde <=> m-Methylbenzoate. 3-Methylbenzaldehyde + NADP+ + H2O <=> m-Methylbenzoate + NADPH + H+ (R05664, EC 1.2.1.28). Catalysed by benzaldehyde dehydrogenase (NAD): APZ15_29780, APZ15_36380.

Lysine degradation, bacteria, L-lysine => D-lysine => succinate (module M00960, partly present)
1. L-Lysine <=> D-Lysine (R00460, EC 5.1.1.10). Catalysed by amino-acid racemase: APZ15_15960.
2. D-Lysine <=> 6-Amino-2-oxohexanoate (R13034). Catalysed by D-lysine oxidase: APZ15_07885, APZ15_27730.
3. 6-Amino-2-oxohexanoate <=> Delta1-Piperideine-2-carboxylate. 6-Amino-2-oxohexanoate <=> Delta1-Piperideine-2-carboxylate + H2O (R04175). Non-enzymatic.
4. Delta1-Piperideine-2-carboxylate <=> L-Pipecolate. L-Pipecolate + NADP+ <=> Delta1-Piperideine-2-carboxylate + NADPH + H+ (R02203, EC 1.5.1.1, 1.5.1.21). Catalysed by delta1-piperideine-2-carboxylate reductase: APZ15_18370; 1-piperideine-2-carboxylate/1-pyrroline-2-carboxylate reductase [NAD(P)H]: APZ15_32020.
5. L-Pipecolate <=> (S)-2,3,4,5-Tetrahydropyridine-2-carboxylate. Reaction R08414. No gene is listed for this step.
6. (S)-2,3,4,5-Tetrahydropyridine-2-carboxylate <=> L-2-Aminoadipate 6-semialdehyde. Reaction R02317. No gene is listed for this step.
7. L-2-Aminoadipate 6-semialdehyde <=> L-2-Aminoadipate (R13037). Catalysed by L-aminoadipate-semialdehyde dehydrogenase: APZ15_22865.
8. L-2-Aminoadipate <=> 2-Oxoadipate. L-2-Aminoadipate + 2-Oxoglutarate <=> 2-Oxoadipate + L-Glutamate (R01939, EC 2.6.1.39). Catalysed by 2-aminoadipate transaminase: APZ15_17105, APZ15_21905.
9. 2-Oxoadipate <=> (R)-2-Hydroxyglutarate. Reaction R13011. No gene is listed for this step.
10. (R)-2-Hydroxyglutarate <=> 2-Oxoglutarate (R13036, EC 1.1.-.-). Catalysed by (R)-2-hydroxyglutarate dehydrogenase: APZ15_33475.
11. 2-Oxoglutarate <=> Succinate. Reaction R12216. No gene is listed for this step.

Thiamine biosynthesis, prokaryotes, AIR (+ DXP/glycine) => TMP/TPP (module M00895, partly present)
1. Sulfur-carrier protein <=> Adenylyl-[sulfur-carrier protein]. Reaction R07459. No gene is listed for this step.
2. Adenylyl-[sulfur-carrier protein] <=> Thiocarboxy-[sulfur-carrier protein]. Reaction R07461. No gene is listed for this step.
3. New starting compound: Glycine <=> Iminoglycine. Glycine + Oxygen <=> Iminoglycine + Hydrogen peroxide (R07463, EC 1.4.3.19). Catalysed by glycine oxidase: APZ15_05665.
4. 1-Deoxy-D-xylulose 5-phosphate + Iminoglycine + Thiocarboxy-[sulfur-carrier protein] <=> 2-[(2R,5Z)-2-Carboxy-4-methylthiazol-5(2H)-ylidene]ethyl phosphate. 1-Deoxy-D-xylulose 5-phosphate + Iminoglycine + Thiocarboxy-[sulfur-carrier protein] <=> 2-[(2R,5Z)-2-Carboxy-4-methylthiazol-5(2H)-ylidene]ethyl phosphate + Sulfur-carrier protein + 2 H2O (R10247, EC 2.8.1.10). Catalysed by thiazole synthase: APZ15_05675.
5. 2-[(2R,5Z)-2-Carboxy-4-methylthiazol-5(2H)-ylidene]ethyl phosphate <=> 2-(2-Carboxy-4-methylthiazol-5-yl)ethyl phosphate. Reaction R09977. No gene is listed for this step.
6. New starting compound: Aminoimidazole ribotide <=> 4-Amino-2-methyl-5-(phosphooxymethyl)pyrimidine. Aminoimidazole ribotide + S-Adenosyl-L-methionine <=> 4-Amino-2-methyl-5-(phosphooxymethyl)pyrimidine + 5'-Deoxyadenosine + L-Methionine + Formate + CO (R03472, EC 4.1.99.17). Catalysed by phosphomethylpyrimidine synthase: APZ15_09810.
7. 4-Amino-2-methyl-5-(phosphooxymethyl)pyrimidine <=> 4-Amino-5-hydroxymethyl-2-methylpyrimidine diphosphate. ATP + 4-Amino-2-methyl-5-(phosphooxymethyl)pyrimidine <=> ADP + 4-Amino-5-hydroxymethyl-2-methylpyrimidine diphosphate (R04509, EC 2.7.4.7). Catalysed by hydroxymethylpyrimidine/phosphomethylpyrimidine kinase: APZ15_08010, APZ15_15170.
8. 4-Amino-5-hydroxymethyl-2-methylpyrimidine diphosphate + 2-(2-Carboxy-4-methylthiazol-5-yl)ethyl phosphate <=> Thiamin monophosphate. 4-Amino-5-hydroxymethyl-2-methylpyrimidine diphosphate + 2-(2-Carboxy-4-methylthiazol-5-yl)ethyl phosphate <=> Thiamin monophosphate + Diphosphate + CO2 (R10712, EC 2.5.1.3). Catalysed by thiamine-phosphate pyrophosphorylase: APZ15_05680, APZ15_20025.
9. Thiamin monophosphate <=> Thiamin diphosphate. ATP + Thiamin monophosphate <=> ADP + Thiamin diphosphate (R00617, EC 2.7.4.16). Catalysed by thiamine-monophosphate kinase: APZ15_06705.

Pyridoxal phosphate biosynthesis, erythrose-4P => pyridoxal-P (module M00124, partly present)
1. D-Erythrose 4-phosphate <=> 4-Phospho-D-erythronate. Reaction R01825. No gene is listed for this step.
2. 4-Phospho-D-erythronate <=> 2-Oxo-3-hydroxy-4-phosphobutanoate. Reaction R04210. No gene is listed for this step.
3. 2-Oxo-3-hydroxy-4-phosphobutanoate <=> O-Phospho-4-hydroxy-L-threonine. O-Phospho-4-hydroxy-L-threonine + 2-Oxoglutarate <=> 2-Oxo-3-hydroxy-4-phosphobutanoate + L-Glutamate (R05085, EC 2.6.1.52). Catalysed by phosphoserine aminotransferase: APZ15_08910.
4. O-Phospho-4-hydroxy-L-threonine <=> 2-Amino-3-oxo-4-phosphonooxybutyrate. O-Phospho-4-hydroxy-L-threonine + NAD+ <=> 2-Amino-3-oxo-4-phosphonooxybutyrate + NADH + H+ (R05681, EC 1.1.1.262). Catalysed by 4-hydroxythreonine-4-phosphate dehydrogenase: pdxA (APZ15_01405).
5. 2-Amino-3-oxo-4-phosphonooxybutyrate <=> 3-Amino-2-oxopropyl phosphate. 2-Amino-3-oxo-4-phosphonooxybutyrate <=> 3-Amino-2-oxopropyl phosphate + CO2 (R07406, EC 1.1.1.262). Catalysed by 4-hydroxythreonine-4-phosphate dehydrogenase: pdxA.
6. 3-Amino-2-oxopropyl phosphate <=> Pyridoxine phosphate. 3-Amino-2-oxopropyl phosphate + 1-Deoxy-D-xylulose 5-phosphate <=> Pyridoxine phosphate + Orthophosphate + 2 H2O (R05838, EC 2.6.99.2). Catalysed by pyridoxine 5-phosphate synthase: APZ15_09390.
7. Pyridoxine phosphate <=> Pyridoxal phosphate. Pyridoxine phosphate + Oxygen <=> Hydrogen peroxide + Pyridoxal phosphate (R00278, EC 1.4.3.5). Catalysed by pyridoxamine 5'-phosphate oxidase: APZ15_00755, APZ15_13330, APZ15_21895.

Trehalose biosynthesis, D-glucose-1P => trehalose (module M00565, partly present)
1. D-Glucose 1-phosphate <=> ADP-glucose. Reaction R00948. No gene is listed for this step.
2. ADP-glucose <=> Amylose. Reaction R02421. No gene is listed for this step.
3. Amylose <=> Starch (R02110, EC 2.4.1.18). Catalysed by 1,4-alpha-glucan branching enzyme: APZ15_36455.
4. Starch <=> Maltodextrin. Starch + n H2O <=> (n+1) Maltodextrin (R11261, EC 3.2.1.68). Catalysed by isoamylase: APZ15_36460.
5. Maltodextrin <=> 1-alpha-D-[(1->4)-alpha-D-Glucosyl](n-1)-alpha-D-glucopyranoside (R01824, EC 5.4.99.15). Catalysed by (1->4)-alpha-D-glucan 1-alpha-D-glucosylmutase: APZ15_36475.
6. 1-alpha-D-[(1->4)-alpha-D-Glucosyl](n-1)-alpha-D-glucopyranoside <=> alpha,alpha-Trehalose. 1-alpha-D-[(1->4)-alpha-D-Glucosyl](n-1)-alpha-D-glucopyranoside + H2O <=> alpha,alpha-Trehalose + Maltodextrin (R11256, EC 3.2.1.141). Catalysed by maltooligosyltrehalose trehalohydrolase: APZ15_36465.

Ketone body biosynthesis, acetyl-CoA => acetoacetate/3-hydroxybutyrate/acetone (module M00088, partly present)
1. Acetyl-CoA <=> Acetoacetyl-CoA. Reaction R00238 (APZ15_01725, APZ15_13900, APZ15_14465, APZ15_31065, APZ15_31095, APZ15_33065, APZ15_37385, APZ15_01455, APZ15_32915), as in step 28 of module M00087.
2. Acetoacetyl-CoA + Acetyl-CoA <=> (S)-3-Hydroxy-3-methylglutaryl-CoA. Reaction R01978. No gene is listed for this step.
3. (S)-3-Hydroxy-3-methylglutaryl-CoA <=> Acetoacetate + Acetyl-CoA. Reaction R01360 (APZ15_02700, APZ15_13095, APZ15_23800), as in step 8 of module M00036.
4. Acetoacetate <=> (R)-3-Hydroxybutanoate. (R)-3-Hydroxybutanoate + NAD+ <=> Acetoacetate + NADH + H+ (R01361, EC 1.1.1.30). Catalysed by 3-hydroxybutyrate dehydrogenase: APZ15_16375, APZ15_24930, APZ15_36180.
5. From the product of step 3: Acetoacetate <=> Acetone. Acetoacetate <=> Acetone + CO2 (R01366, EC 4.1.1.4). Catalysed by acetoacetate decarboxylase: APZ15_24935, APZ15_36175.

GABA (gamma-Aminobutyrate) shunt (module M00027, partly present)
1. L-Glutamate <=> 4-Aminobutanoate. Reaction R00261. No gene is listed for this step.
2. 4-Aminobutanoate <=> Succinate semialdehyde. 4-Aminobutanoate + 2-Oxoglutarate <=> Succinate semialdehyde + L-Glutamate (R01648, EC 2.6.1.19). Catalysed by 4-aminobutyrate aminotransferase: APZ15_23360.
3. Succinate semialdehyde <=> Succinate. Succinate semialdehyde + NAD+ + H2O <=> Succinate + NADH + H+ (R00713, EC 1.2.1.16). Catalysed by succinate-semialdehyde dehydrogenase / glutarate-semialdehyde dehydrogenase: APZ15_23275, gabD (APZ15_23365), gabD (APZ15_26550), APZ15_31715, gabD (APZ15_34805), gabD (APZ15_38225). Alternatively: Succinate semialdehyde + NADP+ + H2O <=> Succinate + NADPH + H+ (R00714, EC 1.2.1.16, 1.2.1.79). Catalysed by succinate-semialdehyde dehydrogenase / glutarate-semialdehyde dehydrogenase: APZ15_23275, gabD, APZ15_31715.

GABA biosynthesis, prokaryotes, putrescine => GABA (module M00136, partly present)
1. Putrescine <=> gamma-L-Glutamylputrescine. Reaction R07414. No gene is listed for this step.
2. gamma-L-Glutamylputrescine <=> gamma-Glutamyl-gamma-aminobutyraldehyde. gamma-L-Glutamylputrescine + H2O + Oxygen <=> gamma-Glutamyl-gamma-aminobutyraldehyde + Ammonia + Hydrogen peroxide (R07415, EC 1.4.3.-). Catalysed by gamma-glutamylputrescine oxidase: APZ15_02910, APZ15_06900, APZ15_22880, APZ15_25050, APZ15_28440.
3. gamma-Glutamyl-gamma-aminobutyraldehyde <=> 4-(L-gamma-Glutamylamino)butanoate. gamma-Glutamyl-gamma-aminobutyraldehyde + NAD+ + H2O <=> 4-(L-gamma-Glutamylamino)butanoate + NADH + H+ (R07417, EC 1.2.1.99). Catalysed by 4-(gamma-glutamylamino)butanal dehydrogenase: APZ15_02855, APZ15_33100. Alternatively: gamma-Glutamyl-gamma-aminobutyraldehyde + NADP+ + H2O <=> 4-(L-gamma-Glutamylamino)butanoate + NADPH + H+ (R07418, EC 1.2.1.99). Catalysed by 4-(gamma-glutamylamino)butanal dehydrogenase: APZ15_02855, APZ15_33100.
4. 4-(L-gamma-Glutamylamino)butanoate <=> 4-Aminobutanoate. Reaction R07419. No gene is listed for this step.

Glucuronate degradation, glucuronate => pyruvate + glyceraldehyde-3P (module M00061, partly present)
1. D-Glucuronate <=> D-Fructuronate. Reaction R01482. No gene is listed for this step.
2. D-Fructuronate <=> D-Mannonate. Reaction R02454. No gene is listed for this step.
3. D-Mannonate <=> 2-Dehydro-3-deoxy-D-gluconate. D-Mannonate <=> 2-Dehydro-3-deoxy-D-gluconate + H2O (R05606, EC 4.2.1.8). Catalysed by mannonate dehydratase: APZ15_30675.
4. 2-Dehydro-3-deoxy-D-gluconate <=> 2-Dehydro-3-deoxy-6-phospho-D-gluconate. ATP + 2-Dehydro-3-deoxy-D-gluconate <=> ADP + 2-Dehydro-3-deoxy-6-phospho-D-gluconate (R01541, EC 2.7.1.45). Catalysed by 2-dehydro-3-deoxygluconokinase: APZ15_13525, APZ15_13780.
5. 2-Dehydro-3-deoxy-6-phospho-D-gluconate <=> Pyruvate + D-Glyceraldehyde 3-phosphate. Reaction R05605 (APZ15_06880), as in step 4 of module M00008.

C1-unit interconversion, prokaryotes (module M00140, partly present)
1. Tetrahydrofolate <=> 5,10-Methylenetetrahydrofolate. Reaction R00945 (glyA), as in step 4 of module M00975.
2. 5,10-Methylenetetrahydrofolate <=> 5,10-Methenyltetrahydrofolate. 5,10-Methylenetetrahydrofolate + NADP+ <=> 5,10-Methenyltetrahydrofolate + NADPH (R01220, EC 1.5.1.5). Catalysed by methylenetetrahydrofolate dehydrogenase (NADP+) / methenyltetrahydrofolate cyclohydrolase: APZ15_15945.
3. 5,10-Methenyltetrahydrofolate <=> 10-Formyltetrahydrofolate. 5,10-Methenyltetrahydrofolate + H2O <=> 10-Formyltetrahydrofolate + H+ (R01655, EC 3.5.4.9). Catalysed by methylenetetrahydrofolate dehydrogenase (NADP+) / methenyltetrahydrofolate cyclohydrolase: APZ15_15945.
4. 10-Formyltetrahydrofolate <=> Tetrahydrofolate. Reaction R00943. No gene is listed for this step.

Isoleucine biosynthesis, pyruvate => 2-oxobutanoate (module M00535, partly present)
1. Pyruvate <=> (R)-2-Methylmalate. Reaction R07399. No gene is listed for this step.
2. (R)-2-Methylmalate <=> 2-Methylmaleate. (R)-2-Methylmalate <=> 2-Methylmaleate + H2O (R03896, EC 4.2.1.35). Catalysed by 3-isopropylmalate/(R)-2-methylmalate dehydratase large subunit: APZ15_19515; 3-isopropylmalate/(R)-2-methylmalate dehydratase small subunit: APZ15_19505.
3. 2-Methylmaleate <=> D-erythro-3-Methylmalate. 2-Methylmaleate + H2O <=> D-erythro-3-Methylmalate (R03898, EC 4.2.1.35). Catalysed by 3-isopropylmalate/(R)-2-methylmalate dehydratase large subunit: APZ15_19515; 3-isopropylmalate/(R)-2-methylmalate dehydratase small subunit: APZ15_19505.
4. D-erythro-3-Methylmalate <=> 2-Oxobutanoate. 2-Oxobutanoate + CO2 + NADH + H+ <=> D-erythro-3-Methylmalate + NAD+ (R00994, EC 1.1.1.85). Catalysed by 3-isopropylmalate dehydrogenase: APZ15_19500.

Und-P-alpha-L-Ara4N biosynthesis, UDP-Glc => UDP-L-Ara4FN => Und-P-alpha-L-Ara4N (module M00761, partly present)
1. UDP-glucose <=> UDP-glucuronate. Reaction R00286 (APZ15_08955, APZ15_20155, APZ15_28695), as in step 1 of module M00997.
2. UDP-glucuronate <=> UDP-L-Ara4O. Reaction R07658. No gene is listed for this step.
3. UDP-L-Ara4O <=> UDP-L-Ara4N. Reaction R07659. No gene is listed for this step.
4. UDP-L-Ara4N <=> UDP-L-Ara4FN. Reaction R07660. No gene is listed for this step.
5. UDP-L-Ara4FN <=> Undecaprenyl phosphate alpha-L-Ara4FN. UDP-L-Ara4FN + di-trans,poly-cis-Undecaprenyl phosphate <=> Undecaprenyl phosphate alpha-L-Ara4FN + UDP (R07661, EC 2.4.2.53). Catalysed by undecaprenyl-phosphate 4-deoxy-4-formamido-L-arabinose transferase: APZ15_14255.
6. Undecaprenyl phosphate alpha-L-Ara4FN <=> Undecaprenyl phosphate alpha-L-Ara4N. Undecaprenyl phosphate alpha-L-Ara4FN + H2O <=> Undecaprenyl phosphate alpha-L-Ara4N + Formate (R07662, EC 3.5.1.-). Catalysed by undecaprenyl phosphate-alpha-L-ara4FN deformylase: APZ15_14270.

Thiamine salvage pathway, HMP/HET => TMP (module M00899, partly present)
1. 5-(2-Hydroxyethyl)-4-methylthiazole <=> 4-Methyl-5-(2-phosphooxyethyl)thiazole. Reaction R04448. No gene is listed for this step.
2. New starting compound: 4-Amino-5-hydroxymethyl-2-methylpyrimidine <=> 4-Amino-2-methyl-5-(phosphooxymethyl)pyrimidine. ATP + 4-Amino-5-hydroxymethyl-2-methylpyrimidine <=> ADP + 4-Amino-2-methyl-5-(phosphooxymethyl)pyrimidine (R03471, EC 2.7.1.49). Catalysed by hydroxymethylpyrimidine/phosphomethylpyrimidine kinase: APZ15_08010, APZ15_15170.
3. 4-Amino-2-methyl-5-(phosphooxymethyl)pyrimidine <=> 4-Amino-5-hydroxymethyl-2-methylpyrimidine diphosphate. Reaction R04509 (APZ15_08010, APZ15_15170), as in step 7 of module M00895.
4. 4-Amino-5-hydroxymethyl-2-methylpyrimidine diphosphate + 4-Methyl-5-(2-phosphooxyethyl)thiazole <=> Thiamin monophosphate. 4-Amino-5-hydroxymethyl-2-methylpyrimidine diphosphate + 4-Methyl-5-(2-phosphooxyethyl)thiazole <=> Diphosphate + Thiamin monophosphate (R03223, EC 2.5.1.3). Catalysed by thiamine-phosphate pyrophosphorylase: APZ15_05680, APZ15_20025.

C10-C20 isoprenoid biosynthesis, bacteria (module M00364, partly present)
1. Dimethylallyl diphosphate + Isopentenyl diphosphate <=> Geranyl diphosphate. Dimethylallyl diphosphate + Isopentenyl diphosphate <=> Diphosphate + Geranyl diphosphate (R01658, EC 2.5.1.1). Catalysed by farnesyl diphosphate synthase: APZ15_19875.
2. Geranyl diphosphate + Isopentenyl diphosphate <=> trans,trans-Farnesyl diphosphate. Geranyl diphosphate + Isopentenyl diphosphate <=> Diphosphate + trans,trans-Farnesyl diphosphate (R02003, EC 2.5.1.10). Catalysed by farnesyl diphosphate synthase: APZ15_19875.
3. trans,trans-Farnesyl diphosphate + Isopentenyl diphosphate <=> Geranylgeranyl diphosphate. Reaction R02061. No gene is listed for this step.

Methionine degradation (module M00035, partly present)
1. L-Methionine <=> S-Adenosyl-L-methionine. Orthophosphate + Diphosphate + S-Adenosyl-L-methionine <=> ATP + L-Methionine + H2O (R00177, EC 2.5.1.6). Catalysed by S-adenosylmethionine synthetase: APZ15_03315.
2. S-Adenosyl-L-methionine <=> S-Adenosyl-L-homocysteine. Reaction R04858. No gene is listed for this step.
3. S-Adenosyl-L-homocysteine <=> L-Homocysteine. S-Adenosyl-L-homocysteine + H2O <=> Adenosine + L-Homocysteine (R00192, EC 3.13.2.1). Catalysed by adenosylhomocysteinase: APZ15_04925.
4. L-Serine + L-Homocysteine <=> L-Cystathionine. Reaction R01290. No gene is listed for this step.

Galactose degradation, Leloir pathway, galactose => alpha-D-glucose-1P (module M00632, partly present)
1. D-Galactose <=> alpha-D-Galactose (R10619, EC 5.1.3.3). Catalysed by aldose 1-epimerase: APZ15_06680, APZ15_34600.
2. alpha-D-Galactose <=> alpha-D-Galactose 1-phosphate. Reaction R01092. No gene is listed for this step.
3. alpha-D-Galactose 1-phosphate + UDP-glucose <=> UDP-alpha-D-galactose + D-Glucose 1-phosphate. Reaction R00955. No gene is listed for this step.
4. UDP-alpha-D-galactose <=> UDP-glucose. UDP-glucose <=> UDP-alpha-D-galactose (R00291, EC 5.1.3.2). Catalysed by UDP-glucose 4-epimerase: APZ15_08145.

Toluene degradation, toluene => benzoate (module M00538, partly present)
1. Toluene <=> Benzyl alcohol. Reaction R02550. No gene is listed for this step.
2. Benzyl alcohol <=> Benzaldehyde. Benzyl alcohol + NAD+ <=> Benzaldehyde + NADH + H+ (R01763, EC 1.1.1.90). Catalysed by aryl-alcohol dehydrogenase: APZ15_36385.
3. Benzaldehyde <=> Benzoate. Benzaldehyde + NAD+ + H2O <=> Benzoate + NADH + H+ (R01419, EC 1.2.1.28). Catalysed by benzaldehyde dehydrogenase (NAD): APZ15_29780, APZ15_36380.

Grixazone biosynthesis, aspartate 4-semialdehyde => grixazone B (module M00905, partly present)
1. L-Aspartate 4-semialdehyde <=> 2-Amino-4,5-dihydroxy-6-oxo-7-(phosphooxy)heptanoate. 2-Amino-4,5-dihydroxy-6-oxo-7-(phosphooxy)heptanoate <=> Glycerone phosphate + L-Aspartate 4-semialdehyde (R10673, EC 4.1.2.56). Catalysed by 2-amino-4,5-dihydroxy-6-oxo-7-(phosphooxy)heptanoate synthase: APZ15_32405, APZ15_37520.
2. 2-Amino-4,5-dihydroxy-6-oxo-7-(phosphooxy)heptanoate <=> 3-Amino-4-hydroxybenzoate. 2-Amino-4,5-dihydroxy-6-oxo-7-(phosphooxy)heptanoate <=> 3-Amino-4-hydroxybenzoate + Orthophosphate + 2 H2O (R10469, EC 4.1.99.20). Catalysed by 3-amino-4-hydroxybenzoic acid synthase: APZ15_37510.
3. 3-Amino-4-hydroxybenzoate <=> Grixazone B. Reaction R10720. No gene is listed for this step.

GDP-DDmanHep biosynthesis, sedoheptulose-7P => GDP-DDmanHep (module M01028, partly present)
1. Sedoheptulose 7-phosphate <=> D-glycero-alpha-D-manno-Heptose 7-phosphate (R09769, EC 5.3.1.28). Catalysed by D-sedoheptulose 7-phosphate isomerase: APZ15_05010.
2. D-glycero-alpha-D-manno-Heptose 7-phosphate <=> D-glycero-alpha-D-manno-Heptose 1,7-bisphosphate. Reaction R09770. No gene is listed for this step.
3. D-glycero-alpha-D-manno-Heptose 1,7-bisphosphate <=> D-glycero-alpha-D-manno-Heptose 1-phosphate. D-glycero-alpha-D-manno-Heptose 1,7-bisphosphate + H2O <=> D-glycero-alpha-D-manno-Heptose 1-phosphate + Orthophosphate (R09771, EC 3.1.3.83). Catalysed by D-glycero-D-manno-heptose 1,7-bisphosphate phosphatase: APZ15_01375.
4. D-glycero-alpha-D-manno-Heptose 1-phosphate <=> GDP-D-glycero-alpha-D-manno-heptose. Reaction R09772. No gene is listed for this step.

Dimethylsulfoniopropionate (DMSP) degradation, demethylation pathway, DMSP => methanethiol (module M00990, partly present)
1. S,S-Dimethyl-beta-propiothetin <=> 3-(Methylthio)propanoate. Reaction R10333. No gene is listed for this step.
2. 3-(Methylthio)propanoate <=> 3-(Methylthio)propanoyl-CoA. ATP + 3-(Methylthio)propanoate + CoA <=> AMP + Diphosphate + 3-(Methylthio)propanoyl-CoA (R10820, EC 6.2.1.44). Catalysed by 3-(methylthio)propionyl---CoA ligase: APZ15_14480, APZ15_32350, APZ15_37920.
3. 3-(Methylthio)propanoyl-CoA <=> 3-(Methylthio)acryloyl-CoA. 3-(Methylthio)propanoyl-CoA + Acceptor <=> 3-(Methylthio)acryloyl-CoA + Reduced acceptor (R11130, EC 1.3.99.41). Catalysed by 3-(methylsulfanyl)propanoyl-CoA dehydrogenase: APZ15_01465, APZ15_09020, APZ15_37395.
4. 3-(Methylthio)acryloyl-CoA <=> Methanethiol + Acetaldehyde. Reaction R10936. No gene is listed for this step.

Further reactions
  (25R)-3alpha,7alpha,12alpha-Trihydroxy-5beta-cholestan-26-oyl-CoA <=> (25S)-3alpha,7alpha,12alpha-Trihydroxy-5beta-cholestan-26-oyl-CoA (R08734, EC 5.1.99.4). Catalysed by alpha-methylacyl-CoA racemase: APZ15_23965.
  (25R)-3alpha,7alpha-Dihydroxy-5beta-cholestanoyl-CoA <=> (25S)-3alpha,7alpha-Dihydroxy-5beta-cholestanoyl-CoA (R08739, EC 5.1.99.4). Catalysed by alpha-methylacyl-CoA racemase: APZ15_23965.
  3-Oxopropanoate <=> 3-Hydroxypropanoate. 3-Hydroxypropanoate + NADP+ <=> 3-Oxopropanoate + NADPH + H+ (R09289, EC 1.1.1.-). Catalysed by 3-hydroxy acid dehydrogenase / malonic semialdehyde reductase: APZ15_07645.
  3-Hydroxypropionyl-CoA <=> Propenoyl-CoA. 3-Hydroxypropionyl-CoA <=> Propenoyl-CoA + H2O (R03045, EC 4.2.1.17). Catalysed by enoyl-CoA hydratase: APZ15_06275.
  (R)-Methylmalonyl-CoA <=> Succinyl-CoA (R00833, EC 5.4.99.2). Catalysed by methylmalonyl-CoA mutase: APZ15_29875.
  3-Methylfumaryl-CoA <=> (3S)-Citramalyl-CoA. 3-Methylfumaryl-CoA + H2O <=> (3S)-Citramalyl-CoA (R09282, EC 4.2.1.153). Catalysed by 3-methylfumaryl-CoA hydratase: APZ15_33395.
  trans,trans-Farnesyl diphosphate <=> Presqualene diphosphate. 2 trans,trans-Farnesyl diphosphate <=> Diphosphate + Presqualene diphosphate (R00702, EC 2.5.1.21). Catalysed by farnesyl-diphosphate farnesyltransferase: APZ15_17670.
  Presqualene diphosphate <=> Squalene. Presqualene diphosphate + NADPH + H+ <=> Diphosphate + Squalene + NADP+ (R02872, EC 2.5.1.21). Catalysed by farnesyl-diphosphate farnesyltransferase: APZ15_17670.
  3-Oxo-OPC8-CoA <=> OPC6-CoA. OPC6-CoA + Acetyl-CoA <=> CoA + 3-Oxo-OPC8-CoA (R07891, EC 2.3.1.16). Catalysed by acetyl-CoA acyltransferase: APZ15_14465, APZ15_31065, APZ15_31095, APZ15_01455, APZ15_32915.
  3-Oxo-OPC6-CoA <=> OPC4-CoA. OPC4-CoA + Acetyl-CoA <=> CoA + 3-Oxo-OPC6-CoA (R07895, EC 2.3.1.16). Catalysed by acetyl-CoA acyltransferase: APZ15_14465, APZ15_31065, APZ15_31095, APZ15_01455, APZ15_32915.
  3-Oxo-OPC4-CoA <=> (+)-7-Isojasmonic acid CoA. (+)-7-Isojasmonic acid CoA + Acetyl-CoA <=> CoA + 3-Oxo-OPC4-CoA (R07899, EC 2.3.1.16). Catalysed by acetyl-CoA acyltransferase: APZ15_14465, APZ15_31065, APZ15_31095, APZ15_01455, APZ15_32915.
  Acetoacetyl-CoA <=> (R)-3-Hydroxybutanoyl-CoA. (R)-3-Hydroxybutanoyl-CoA + NADP+ <=> Acetoacetyl-CoA + NADPH + H+ (R01977, EC 1.1.1.36). Catalysed by acetoacetyl-CoA reductase: APZ15_01720, APZ15_13895, APZ15_32675.
  2-Oxoglutarate <=> L-Glutamate. L-Glutamate + NADP+ + H2O <=> 2-Oxoglutarate + Ammonia + NADPH + H+ (R00248, EC 1.4.1.13, 1.4.1.3). Catalysed by glutamate dehydrogenase (NAD(P)+): APZ15_06915; glutamate synthase (NADPH) large chain: APZ15_05605; glutamate synthase (NADPH) small chain: gltD (APZ15_05610).
  D-Erythrose 4-phosphate + Glycerone phosphate <=> Sedoheptulose 1,7-bisphosphate. Sedoheptulose 1,7-bisphosphate <=> Glycerone phosphate + D-Erythrose 4-phosphate (R01829, EC 4.1.2.13). Catalysed by fructose-bisphosphate aldolase, class II: APZ15_01030.
  5'-Methylthioadenosine <=> 5-Methylthio-D-ribose. 5'-Methylthioadenosine + H2O <=> Adenine + 5-Methylthio-D-ribose (R01401, EC 3.2.2.9). Catalysed by adenosylhomocysteine nucleosidase: APZ15_11055.
  5'-Methylthioadenosine <=> S-Methyl-5-thio-D-ribose 1-phosphate. 5'-Methylthioadenosine + Orthophosphate <=> Adenine + S-Methyl-5-thio-D-ribose 1-phosphate (R01402, EC 2.4.2.28). Catalysed by purine-nucleoside/S-methyl-5'-thioadenosine phosphorylase / adenosine deaminase: APZ15_13910.
  4-Methylthio-2-oxobutanoic acid <=> L-Methionine. 4-Methylthio-2-oxobutanoic acid + L-Glutamate <=> L-Methionine + 2-Oxoglutarate (R07396, EC 2.6.1.57). Catalysed by aromatic-amino-acid transaminase: APZ15_16370, APZ15_32055.
  Geranylgeranyl diphosphate <=> Prephytoene diphosphate. 2 Geranylgeranyl diphosphate <=> Diphosphate + Prephytoene diphosphate (R02065, EC 2.5.1.32). Catalysed by 15-cis-phytoene synthase: APZ15_14635.
  Prephytoene diphosphate <=> 15-cis-Phytoene. Prephytoene diphosphate <=> Diphosphate + 15-cis-Phytoene (R04218, EC 2.5.1.32). Catalysed by 15-cis-phytoene synthase: APZ15_14635.
  trans-Anhydromevalonate 5-phosphate <=> Isopentenyl phosphate. trans-Anhydromevalonate 5-phosphate <=> Isopentenyl phosphate + CO2 (R12895, EC 4.1.1.126). Catalysed by flavin prenyltransferase: APZ15_06095.
  Phosphoenolpyruvate <=> Pyruvate. ATP + Pyruvate <=> ADP + Phosphoenolpyruvate (R00200, EC 2.7.1.40). Catalysed by pyruvate kinase: APZ15_01035.
  5-Oxopentanoate <=> Glutarate. 5-Oxopentanoate + NAD+ + H2O <=> Glutarate + NADH + H+ (R02401, EC 1.2.1.20). Catalysed by succinate-semialdehyde dehydrogenase / glutarate-semialdehyde dehydrogenase: APZ15_23275, gabD, APZ15_31715.
  Glutarate <=> Glutaryl-CoA. Glutarate + Succinyl-CoA <=> Glutaryl-CoA + Succinate (R13035, EC 2.8.3.-). Catalysed by glutaryl-CoA transferase: APZ15_10875.
  Glutaryl-CoA <=> Crotonoyl-CoA. Glutaryl-CoA + Electron-transferring flavoprotein <=> Crotonoyl-CoA + Reduced electron-transferring flavoprotein + CO2 (R02488, EC 1.3.8.6). Catalysed by glutaryl-CoA dehydrogenase: APZ15_07705.
  Chorismate <=> Isochorismate (R01717, EC 5.4.4.2). Catalysed by salicylate biosynthesis isochorismate synthase: APZ15_27885.
  D-Glycerate <=> 2-Phospho-D-glycerate. D-Glycerate + ATP <=> 2-Phospho-D-glycerate + ADP (R08572, EC 2.7.1.165). Catalysed by glycerate 2-kinase: APZ15_14585.
